Cardiolipin Biosynthesis CL(a-13:0/i-18:0/i-21:0/i-18:0)[rac] (SMP0522782)

Organism: Mus musculus
Category: Metabolite Pathway / Metabolic

Summary:
Cardiolipin (CL) is an important component of the inner mitochondrial membrane where it constitutes about 20% of the total lipid composition. It is essential for the optimal function of numerous enzymes that are involved in mitochondrial energy metabolism (Wikipedia). Cardiolipin biosynthesis occurs mainly in the mitochondria, but there also exists an alternative synthesis route for CDP-diacylglycerol that takes place in the endoplasmic reticulum. This second route may supplement this pathway. All membrane-localized enzymes are coloured dark green in the image. First, dihydroxyacetone phosphate (or glycerone phosphate) from glycolysis is used by the cytosolic enzyme glycerol-3-phosphate dehydrogenase [NAD(+)] to synthesize sn-glycerol 3-phosphate. Second, the mitochondrial outer membrane enzyme glycerol-3-phosphate acyltransferase esterifies an acyl-group to the sn-1 position of sn-glycerol 3-phosphate to form 1-acyl-sn-glycerol 3-phosphate (lysophosphatidic acid or LPA). Third, the enzyme 1-acyl-sn-glycerol-3-phosphate acyltransferase converts LPA into phosphatidic acid (PA or 1,2-diacyl-sn-glycerol 3-phosphate) by esterifying an acyl-group to the sn-2 position of the glycerol backbone. PA is then transferred to the inner mitochondrial membrane to continue cardiolipin synthesis. Fourth, magnesium-dependent phosphatidate cytidylyltransferase catalyzes the conversion of PA into CDP-diacylglycerol. Fifth, CDP-diacylglycerol--glycerol-3-phosphate 3-phosphatidyltransferase synthesizes phosphatidylglycerophosphate (PGP). Sixth, phosphatidylglycerophosphatase and protein-tyrosine phosphatase dephosphorylates PGP to form phosphatidylglycerol (PG). Last, cardiolipin synthase catalyzes the synthesis of cardiolipin by transferring a phosphatidyl group from a second CDP-diacylglycerol to PG. It requires a divalent metal cation cofactor.

References:
PMID 3027100, PMID 3755721, PMID 3015943, PMID 1721057, PMID 16682971, PMID 16141072